Clostridioides_difficile_630_SEED_model (csbl/Jenior_CdifficileGENRE_2021): Lysine biosynthesis
Organism: Clostridioides difficile 630
3 reactions.
The model file names no subsystems; reactions are grouped by the subsystem or pathway that their identifiers have in BiGG, VMH, KEGG or MetaCyc, so a group may be only a fragment of its pathway.

- L-2-Amino-6-oxopimelate => H2O + H+ + tetrahydrodipicolinate in the cytosol_0. rxn03012 (EC 3.5.99.-), encoded by unknown gene.
- ATP + UDP-N-acetylmuramoyl-L-alanyl-D-glutamate + meso-2,6-Diaminopimelate => H+ + UDP-N-acetylmuramoyl-L-alanyl-D-gamma-glutamyl-meso-2-6-diaminopimelate + Phosphate + ADP in the cytosol_0. UDP N acetylmuramoyl L alanyl D glutamate L meso 2 6 diaminoheptanedioate gamma ligase ADP forming (EC 6.3.2.13), encoded by unknown gene.
- UDP-N-acetylmuramoyl-L-alanyl-D-gamma-glutamyl-meso-2-6-diaminopimelate + ATP + Ala-Ala => H+ + Phosphate + ADP + UDP-N-acetylmuramoyl-L-alanyl-D-glutamyl-6-carboxy-L-lysyl-D-alanyl- D-alanine in the cytosol_0. UDP N acetylmuramoyl L alanyl D glutamyl meso 2 6 diaminoheptanedioate D alanyl D alanine ligaseADP forming (EC 6.3.2.10, 6.3.2.15), encoded by unknown gene.